Organism: Rattus norvegicus
Category: Metabolic
Propagated by homology from PW020724

Description:
A triglyceride (TG, triacylglycerol, TAG, or triacylglyceride) is an ester derived from glycerol and three fatty acids. Triglycerides are the main constituents of body fat in humans and other animals, as well as vegetable fat. They are also present in the blood to enable the bidirectional transference of adipose fat and blood glucose from the liver, and are a major component of human skin oils. (Wikipedia) De novo biosynthesis of triglycerides is also known as the phosphatidic acid pathway, and it is mainly associated with the liver and adipose tissue. All membrane-localized enzymes are coloured dark green in the image. First, dihydroxyacetone phosphate (or glycerone phosphate) from glycolysis is used by the cytosolic enzyme glycerol-3-phosphate dehydrogenase [NAD(+)] to synthesize sn-glycerol 3-phosphate. Second, the mitochondrial outer membrane enzyme glycerol-3-phosphate acyltransferase esterifies an acyl-group to the sn-1 position of sn-glycerol 3-phosphate to form 1-acyl-sn-glycerol 3-phosphate (lysophosphatidic acid or LPA). The next three steps are localized to the endoplasmic reticulum membrane. The enzyme 1-acyl-sn-glycerol-3-phosphate acyltransferase converts LPA into phosphatidic acid (1,2-diacyl-sn-glycerol 3-phosphate) by esterifying an acyl-group to the sn-2 position of the glycerol backbone. Next, magnesium-dependent phosphatidate phosphatase catalyzes the conversion of phosphatidic acid into diacylglycerol. Last, the enzyme diacylglycerol O-acyltransferase synthesizes triacylglycerol from diacylglycerol and a fatty acyl-CoA.

Reactions among these elements:
1. Dihydroxyacetone phosphate + NADH => Glycerol 3-phosphate + NAD; catalysed by Glycerol-3-phosphate dehydrogenase [NAD(+)], cytoplasmic
2. Docosanoyl-CoA + Glycerol 3-phosphate => Coenzyme A + LysoPA(22:0/0:0); catalysed by Glycerol-3-phosphate acyltransferase (Gpat2)
3. LysoPA(22:0/0:0) + γ-Linolenoyl-CoA => Coenzyme A + PA(22:0/18:3(6Z,9Z,12Z)); catalysed by 1-Acyl-sn-glycerol-3-phosphate acyltransferase
4. PA(22:0/18:3(6Z,9Z,12Z)) + Water => DG(22:0/18:3(6Z,9Z,12Z)/0:0) + Phosphate; catalysed by Phosphatidate phosphatase
5. DG(22:0/18:3(6Z,9Z,12Z)/0:0) + Eicosapentaenoyl-CoA => TG(22:0/18:3(6Z,9Z,12Z)/20:5(5Z,8Z,11Z,14Z,17Z)) + Coenzyme A; catalysed by Diacylglycerol O-acyltransferase

Proteins:
Glycerol-3-phosphate dehydrogenase [NAD(+)], cytoplasmic (Gpd1, Q5I0F4)

Metabolites:
Coenzyme A; DG(22:0/18:3(6Z,9Z,12Z)/0:0); Dihydroxyacetone phosphate; Docosanoyl-CoA; Eicosapentaenoyl-CoA; Glycerol 3-phosphate; Hydrogen Ion; LysoPA(22:0/0:0); NAD; NADH; PA(22:0/18:3(6Z,9Z,12Z)); Phosphate; TG(22:0/18:3(6Z,9Z,12Z)/20:5(5Z,8Z,11Z,14Z,17Z)); Water; γ-Linolenoyl-CoA

Pathway: De Novo Triacylglycerol Biosynthesis TG(22:0/18:3(6Z,9Z,12Z)/20:5(5Z,8Z,11Z,14Z,17Z)) (PW171362)